Path2Models BMID000000141910: Tetracycline biosynthesis
Organism: Streptococcus mutans serotype c (strain NN2025)
1 reaction and 4 genes.
The model assigns no subsystems; reactions are grouped by the KEGG pathway of their KEGG reaction, so a group may be only a fragment of its pathway. Arrows are two-way because the pipeline did not curate directions.

- H(+) + malonyl-CoA(5-) + ADP + phosphate <-> acetyl-CoA(4-) + ATP + bicarbonate in the intracellular. Acetyl-CoA:carbon-dioxide ligase (ADP-forming) (EC 6.4.1.2), encoded by SmuNN2025_0385 or SmuNN2025_0387 or SmuNN2025_0388 or SmuNN2025_0389.